Cardiolipin Biosynthesis CL(22:5(4Z,7Z,10Z,13Z,16Z)/14:0/20:5(5Z,8Z,11Z,14Z,17Z)/18:0) (SMP0308411)

Organism: Mus musculus
Category: Metabolite Pathway / Metabolic

Reactions among these elements:
1. Dihydroxyacetone phosphate + NADH => Glycerol 3-phosphate + NAD; catalyst: Glycerol-3-phosphate dehydrogenase [NAD(+)], cytoplasmic (Gpd1)
2. Osbondoyl-CoA + Glycerol 3-phosphate => Coenzyme A + LysoPA(22:5(4Z,7Z,10Z,13Z,16Z)/0:0); catalyst: Glycerol-3-phosphate acyltransferase (Gpam)

Proteins:
Glycerol-3-phosphate dehydrogenase [NAD(+)], cytoplasmic (Gpd1, P13707); Glycerol-3-phosphate dehydrogenase [NAD(+)], cytoplasmic (Gpd1, Q5DTS5); 1-Acyl-sn-glycerol-3-phosphate acyltransferase epsilon (Agpat5, Q9D1E8); 1-acyl-sn-glycerol-3-phosphate acyltransferase epsilon (Agpat5, Q8CGN6); Phosphatidate cytidylyltransferase 2 (Cds2, Q99L43); Phosphatidate cytidylyltransferase 2 (Cds2, Q6NSU1); CDP-diacylglycerol--glycerol-3-phosphate 3-phosphatidyltransferase, mitochondrial (Pgs1, Q8BHF7); CDP-diacylglycerol--glycerol-3-phosphate 3-phosphatidyltransferase, mitochondrial (Pgs1, Q8R4R7); Phosphatidylglycerophosphatase and protein-tyrosine phosphatase 1 (Ptpmt1, Q66GT5); Phosphatidylglycerophosphatase and protein-tyrosine phosphatase 1 (Ptpmt1, Q9D622); Glycerol-3-phosphate acyltransferase; Cardiolipin synthase

Genes in the diagram:
Gpam, Crls1

Metabolites:
Coenzyme A; Cytidine monophosphate; Cytidine triphosphate; Dihydroxyacetone phosphate; Glycerol 3-phosphate; Hydrogen Ion; LysoPA(22:5(4Z,7Z,10Z,13Z,16Z)/0:0); NAD; NADH; Osbondoyl-CoA; PA(22:5(4Z,7Z,10Z,13Z,16Z)/14:0); PG(16:0/16:0); Phosphate; Pyrophosphate; Tetradecanoyl-CoA ; Water

Description:
Cardiolipin (CL) is an important component of the inner mitochondrial membrane where it constitutes about 20% of the total lipid composition. It is essential for the optimal function of numerous enzymes that are involved in mitochondrial energy metabolism (Wikipedia). Cardiolipin biosynthesis occurs mainly in the mitochondria, but there also exists an alternative synthesis route for CDP-diacylglycerol that takes place in the endoplasmic reticulum. This second route may supplement this pathway. All membrane-localized enzymes are coloured dark green in the image. First, dihydroxyacetone phosphate (or glycerone phosphate) from glycolysis is used by the cytosolic enzyme glycerol-3-phosphate dehydrogenase [NAD(+)] to synthesize sn-glycerol 3-phosphate. Second, the mitochondrial outer membrane enzyme glycerol-3-phosphate acyltransferase esterifies an acyl-group to the sn-1 position of sn-glycerol 3-phosphate to form 1-acyl-sn-glycerol 3-phosphate (lysophosphatidic acid or LPA). Third, the enzyme 1-acyl-sn-glycerol-3-phosphate acyltransferase converts LPA into phosphatidic acid (PA or 1,2-diacyl-sn-glycerol 3-phosphate) by esterifying an acyl-group to the sn-2 position of the glycerol backbone. PA is then transferred to the inner mitochondrial membrane to continue cardiolipin synthesis. Fourth, magnesium-dependent phosphatidate cytidylyltransferase catalyzes the conversion of PA into CDP-diacylglycerol. Fifth, CDP-diacylglycerol--glycerol-3-phosphate 3-phosphatidyltransferase synthesizes phosphatidylglycerophosphate (PGP). Sixth, phosphatidylglycerophosphatase and protein-tyrosine phosphatase dephosphorylates PGP to form phosphatidylglycerol (PG). Last, cardiolipin synthase catalyzes the synthesis of cardiolipin by transferring a phosphatidyl group from a second CDP-diacylglycerol to PG. It requires a divalent metal cation cofactor.

References:
PMID 3027100, PMID 3755721, PMID 3015943, PMID 1721057, PMID 16682971, PMID 16141072